Cysteine Metabolism in an organism or community that the file does not name
Subsystem of SRR9206317.asm1 (Gibbons-Lab/2021_microbiome_course_data), a genome-scale metabolic model of an organism or community that the file does not name. It holds 15 reactions and 15 genes.
The model file names no subsystems; reactions are grouped by the subsystem or pathway that their identifiers have in BiGG, VMH, KEGG or MetaCyc, so a group may be only a fragment of its pathway.

- 3-Sulfino-L-alanine + 2-Oxoglutarate + H+ <=> 3-Sulfinopyruvate + L-Glutamate in the cytosol. 3-sulfino-alanine transaminase (irreversible) (EC 2.6.1.1), encoded by k141_0_124 or k141_43_24.
- Adenosine 5'-phosphosulfate + ATP => ADP + H+ + 3'-Phosphoadenylyl sulfate in the cytosol. Adenylyl-sulfate kinase (EC 2.7.1.25), no gene assigned.
- 3'-Phosphoadenylyl sulfate + Reduced thioredoxin => 2 H+ + Adenosine 3',5'-bisphosphate + Sulfite + Oxidized thioredoxin in the cytosol. Phosphoadenylyl-sulfate reductase (thioredoxin) (EC 1.8.4.8), encoded by k141_22_197 or k141_46_14 or k141_59_36.
- H2O + Adenosine 3',5'-bisphosphate => AMP + Phosphate in the cytosol. 3',5'-bisphosphate nucleotidase (EC 3.1.3.7, 3.1.3.97), encoded by k141_11_34.
- 5 H+ + 3 NADPH + Sulfite => 3 H2O + Hydrogen sulfide + 3 NADP+ in the cytosol. Sulfite reductase (NADPH2) (EC 1.8.1.2), encoded by k141_11_28.
- O-Acetyl-L-serine + Hydrogen sulfide => Acetate + L-Cysteine + H+ in the cytosol. Cysteine synthase (EC 2.5.1.47, 2.5.1.65), encoded by k141_0_90 or k141_59_126.
- L-Cysteine + H2O => Hydrogen sulfide + Ammonium + Pyruvate in the cytosol. Cysteine Desulfhydrase (EC 4.4.1.1, 4.4.1.28, 4.4.1.8), encoded by k141_33_8 or k141_43_24 or k141_59_126.
- O-Acetyl-L-serine + Hydrogen sulfide => Acetate + L-Cysteine + H+ in the cytosol. Cysteine synthase (EC 2.5.1.47, 2.5.1.65), encoded by k141_0_90.
- 2-Oxoglutarate + L-Cysteine => L-Glutamate + Mercaptopyruvate in the cytosol. Cysteine transaminase (EC 2.6.1.1, 2.6.1.3), encoded by k141_0_124 or k141_43_24.
- Cys Gly + H2O => L-Cysteine + Glycine in the cytosol. Alanyl aminopeptidase (cys-gly) (EC 3.4.11.1, 3.4.11.2, 3.4.11.23, 3.4.13.-, 3.4.13.18), encoded by k141_16_13 or k141_26_110 or k141_38_387 or k141_46_8.
- 3-Sulfino-L-alanine + 2-Oxoglutarate + H+ => 3-Sulfinopyruvate + L-Glutamate in the cytosol. ASPA2, no gene assigned.
- Acetyl-CoA + L-Serine <=> O-Acetyl-L-serine + CoA in the cytosol. Serine O-acetyltransferase (EC 2.3.1.30), encoded by k141_22_7.
- O-Acetyl-L-serine + Reduced thioredoxin + Thiosulfate => Acetate + L-Cysteine + H+ + Sulfite + Oxidized thioredoxin in the cytosol. Cysteine synthase  Thiosulfate (EC 2.5.1.47, 2.5.1.49, 4.2.99.8), encoded by k141_0_90 or k141_59_126.
- O-Acetyl-L-serine + Thiosulfate => Acetate + S-Sulfo-L-cysteine in the cytosol. O-acetyl-L-serine sulfhydrylase (EC 2.5.1.47), encoded by k141_0_90.
- 2 Reduced glutathione + S-Sulfo-L-cysteine => L-Cysteine + Oxidized glutathione + H+ + Sulfite in the cytosol. S-sulfo-L-cysteine sulfite lyase, no gene assigned.

Genes: k141_0_124, k141_43_24, k141_0_90, k141_59_126, k141_16_13, k141_26_110, k141_38_387, k141_46_8, k141_11_34, k141_33_8, k141_22_197, k141_46_14, k141_59_36, k141_22_7, k141_11_28